Alanine and aspartate metabolism in Escherichia coli KTE196
Subsystem of AGORA2 Escherichia coli KTE196, a genome-scale metabolic model of Escherichia coli KTE196, version 2.01. It holds 13 reactions and 19 genes.

- L-alanine ⇌ D-alanine in the cytosol. Alanine Racemase (EC 5.1.1.1), encoded by 1181742.3.302.peg or 1181742.3.1890.peg. Rhea 20252; KEGG R00401; MetaNetX MNXR95693.
- 2 D-alanine + ATP → ADP + D-Alanyl-D-alanine + H+ + phosphate in the cytosol. D-alanine--D-alanine ligase (EC 6.3.2.4), no gene assigned. MetaNetX MNXR614.
- D-alanine + FAD + H2O → FADH2 + Ammonium + Pyruvate in the cytosol. D-Amino acid dehydrogenase (EC 1.4.99.1), encoded by A153_RS13270. MetaNetX MNXR82105.
- N-acetyl-L-aspartate(2-) + H2O → Acetate + L-aspartate in the cytosol. N-Acetyl-L-Aspartate Amidohydrolase (EC 3.5.1.15), encoded by A153_RS09815. MetaNetX MNXR101806.
- L-aspartate + ATP + L-citrulline → AMP + N(omega)-(L-Arginino)succinate + H+ + Diphosphate in the cytosol. Argininosuccinate Synthase (EC 6.3.4.5), encoded by 1181742.3.4046_23.peg. Rhea 10935; KEGG R01954; MetaNetX MNXR95949.
- N(omega)-(L-Arginino)succinate ⇌ L-arginine + Fumarate in the cytosol. Argininosuccinate Lyase (EC 4.3.2.1), encoded by 1181742.3.1851_25.peg or 1181742.3.202_26.peg. Rhea 24023; KEGG R01086; MetaNetX MNXR95948.
- L-aspartate + ATP + L-glutamine + H2O → AMP + L-asparagine + L-glutamate + H+ + Diphosphate in the cytosol. Asparagine Synthase (Glutamine-Hydrolysing) (EC 6.3.5.4), encoded by 1181742.3.1377_11.peg. Rhea 12231; KEGG R00578; MetaNetX MNXR96059.
- L-aspartate + ATP + Ammonium ⇌ ADP + L-asparagine + H+ + phosphate in the cytosol. L Aspartate ammonia ligase ADP forming, encoded by A153_RS03840. MetaNetX MNXR93660.
- L-asparagine + H2O → L-aspartate + Ammonium in the cytosol. L-Asparagine Amidohydrolase / Cyanoamino Acid Metabolism / Nitrogen Metabolism Ec:3.5.1.1 Ec:3.5.1.38, encoded by 1181742.3.2615_16.peg or 1181742.3.3817_15.peg. MetaNetX MNXR81754.
- L-aspartate + ATP + Ammonium → AMP + L-asparagine + H+ + Diphosphate in the cytosol. asparagine synthetase (EC 6.3.1.1), encoded by 1181742.3.4659.peg. MetaNetX MNXR81756.
- L-aspartate → Fumarate + Ammonium in the cytosol. L-aspartase (EC 4.3.1.1), encoded by WP_000069437.1 or A153_RS20245. Rhea 16604; KEGG R00490; MetaNetX MNXR96099.
- 2-Oxoglutarate + L-aspartate ⇌ L-glutamate + Oxaloacetate in the cytosol. Aspartate Transaminase (EC 2.6.1.1), encoded by 1181742.3.1647.peg or 1181742.3.2246.peg or 1181742.3.654.peg. Rhea 21827; KEGG R00355; MetaNetX MNXR96079.
- threo-3-Hydroxy-L-aspartate ⇌ Ammonium + Oxaloacetate in the cytosol. threo-3-hydroxy-L-aspartate ammonia-lyase, encoded by WP_001612638.1 or A153_RS15380.